Pyruvate metabolism in an organism or community that the file does not name
Subsystem of lane122s000720_shovill (franciscozorrilla/soil_auxo), a genome-scale metabolic model of an organism or community that the file does not name. It holds 7 reactions and 7 genes.
The model file names no subsystems; reactions are grouped by the subsystem or pathway that their identifiers have in BiGG, VMH, KEGG or MetaCyc, so a group may be only a fragment of its pathway.

1. Acetaldehyde dehydrogenase (acetylating), EC 1.2.1.10
   Acetaldehyde + CoA + NAD+ <=> Acetyl-CoA + H+ + NADH  (cytosol)
   Genes: contig00002_42

2. Phosphotransacetylase, EC 2.3.1.8
   Acetyl-CoA + Phosphate <=> Acetyl phosphate + CoA  (cytosol)
   Genes: contig00005_11

3. Acetate kinase, EC 2.7.2.1, 2.7.2.15
   Acetate + ATP <=> Acetyl phosphate + ADP  (cytosol)
   Genes: contig00001_2146

4. Acetyl-CoA synthetase, EC 6.2.1.1
   Acetate + ATP + CoA => Acetyl-CoA + AMP + Diphosphate  (cytosol)
   Genes: contig00001_2168

5. D-lactate dehydrogenase, EC 1.1.1.28
   D-Lactate + NAD+ <=> H+ + NADH + Pyruvate  (cytosol)

6. Pyruvate flavodoxin oxidoreductase, EC 1.2.7.-, 1.2.7.1
   CoA + Flavodoxin (oxidized) - obsolete + H+ + Pyruvate => Acetyl-CoA + CO2 + Flavodoxin (reduced) - obsolete  (cytosol)
   Genes: contig00001_564

7. Sodium transport out via ABC system, EC 3.6.3.15, 3.6.3.7
   ATP [cytosol] + H2O [cytosol] + Sodium [cytosol] => ADP [cytosol] + H+ [cytosol] + Sodium [extracellular space] + Phosphate [cytosol]
   Genes: contig00003_332 and contig00003_333

Genes: contig00002_42, contig00001_2146, contig00001_2168, contig00003_332, contig00003_333, contig00001_564, contig00005_11